One subsystem of Path2Models BMID000000141991, a genome-scale metabolic model of Bacillus cereus (strain B4264): 14 reactions and 26 genes.
The model assigns no subsystems; reactions are grouped by the KEGG pathway of their KEGG reaction, so a group may be only a fragment of its pathway. Arrows are two-way because the pipeline did not curate directions.

reaction | equation | compartment | EC | gene rule | PMID
ATP:(R)-glycerate 3-phosphotransferase | H(+) + 3-phospho-D-glycerate + ADP ⇌ D-glycerate + ATP | intracellular | 2.7.1.31 | BCB4264_A0185 or BCB4264_A2192 or MetaCyc_GI1K_187_MONOMER | -
D-Glyceraldehyde:NAD+ oxidoreductase | H2O + D-glyceraldehyde + NAD(+) ⇌ 2 H(+) + NADH(2-) + D-glycerate | intracellular | 1.2.1.3 | BCB4264_A1336 or BCB4264_A2843 or BCB4264_A3662 or MetaCyc_GI1K_3633_MONOMER | -
glycerol:NAD+ 2-oxidoreductase | H(+) + NADH(2-) + glycerone ⇌ NAD(+) + alditol | intracellular | 1.1.1.1, 1.1.1.14, 1.1.1.287, 1.1.1.6, 1.1.99.22 | - | -
ATP:glycerol 3-phosphotransferase | H(+) + sn-glycerol 3-phosphate(2-) + ADP ⇌ ATP + alditol | intracellular | 2.7.1.30 | BCB4264_A1066 or MetaCyc_GI1K_1059_MONOMER | -
sn-glycerol-3-phosphate phosphohydrolase | H2O + sn-glycerol 3-phosphate(2-) ⇌ alditol + phosphate | intracellular | 3.1.3.21 | BCB4264_A1066 | -
triacylglycerol acylhydrolase | H2O + a triacylglycerol ⇌ H(+) + 1,2-diacyl-sn-glycerol + fatty acid anion | intracellular | 3.1.1.3, 3.1.1.34, 3.1.1.79 | BCB4264_A2579 or BCB4264_A4993 | -
UDPglucose:1,2-diacylglycerol 3-D-glucosyltransferase | H(+) + UDP + 3-D-Glucosyl-1,2-diacylglycerol ⇌ UDP-D-glucose(2-) + 1,2-diacyl-sn-glycerol | intracellular | 2.4.1.157 | BCB4264_A0514 | -
1,2-diacyl-sn-glycerol acylhydrolase | H2O + 1,2-diacyl-sn-glycerol ⇌ H(+) + a monoacylglycerol + fatty acid anion | intracellular | 3.1.1.-, 3.1.1.3, 3.1.1.79 | BCB4264_A2579 or BCB4264_A4993 | -
ATP:1,2-diacylglycerol 3-phosphotransferase | H(+) + a 1,2-diacylglycerol-3-phosphate + ADP ⇌ ATP + 1,2-diacyl-sn-glycerol | intracellular | 2.7.1.107 | BCB4264_A4419 or MetaCyc_GI1K_4377_MONOMER | -
1,2-diacyl-sn-glycerol 3-phosphate phosphohydrolase | 1,2-diacyl-sn-glycerol + phosphate ⇌ a 1,2-diacylglycerol-3-phosphate + H2O | intracellular | 3.1.3.4, 3.1.3.81 | BCB4264_A4419 | -
acyl-CoA:1-acyl-sn-glycerol-3-phosphate 2-O-acyltransferase | a 1,2-diacylglycerol-3-phosphate + CoA ⇌ 1-acyl-sn-glycerol 3-phosphate + acyl-CoA | intracellular | 2.3.1.51 | BCB4264_A0233 or BCB4264_A2223 or MetaCyc_GI1K_232_MONOMER or MetaCyc_GI1K_2205_MONOMER | -
acyl-CoA:sn-glycerol-3-phosphate 1-O-acyltransferase | CoA + 1-acyl-sn-glycerol 3-phosphate ⇌ acyl-CoA + sn-glycerol 3-phosphate(2-) | intracellular | 2.3.1.15 | BCB4264_A3712 or BCB4264_A3952 or MetaCyc_GI1K_2403_MONOMER or MetaCyc_GI1K_3683_MONOMER or MetaCyc_GI1K_3921_MONOMER | -
acyl-CoA:1,2-diacyl-sn-glycerol O-acyltransferase | CoA + a triacylglycerol ⇌ acyl-CoA + 1,2-diacyl-sn-glycerol | intracellular | 2.3.1.20 | BCB4264_A2579 or BCB4264_A4993 | -
ATP:glycerone phosphotransferase | H(+) + ADP + glycerone phosphate ⇌ ATP + glycerone | intracellular | 2.7.1.29 | BCB4264_A1006 or BCB4264_A1008 or MetaCyc_GI1K_1001_MONOMER | -

Subsystem: Glycerolipid metabolism